Model Exported from COBRA Toolbox (emilpaulitz/PCM): MetaCyc:dTDP-beta-L-rhamnose biosynthesis
Organism: an organism or community that the file does not name
3 reactions and 4 genes.

1. Phosphoglucomutase, EC 5.4.2.2
   beta-D-glucose 6-phosphate ⇌ Glucose 1-phosphate  (chloroplast)
   Genes: lcl_JABCRI010000005.1_prot_KAF8405665.1_40
   KEGG R08639

2. dTDP-4-dehydro-6-deoxy-alpha-D-glucose 3,5-epimerase;, EC 5.1.3.13
   dTDP-4-oxo-6-deoxy-D-glucose → dTDP-4-dehydro-beta-L-rhamnose  (chloroplast)
   Genes: Potri.001G112000 or Potri.003G120000 or Potri.018G008800
   Note: Evidence and GPR from Uniprot or BRENDA

3. dTDP-beta-L-rhamnose:NADP+ 4-oxidoreductase;, EC 1.1.1.133
   Nicotinamide adenine dinucleotide phosphate - reduced + H+, proton + dTDP-4-dehydro-beta-L-rhamnose → Nicotinamide adenine dinucleotide phosphate + dTDP-L-rhamnose  (chloroplast)
   Genes: Potri.001G112000 or Potri.003G120000 or Potri.018G008800
   Note: Evidence and GPR from Uniprot or BRENDA

Genes: lcl_JABCRI010000005.1_prot_KAF8405665.1_40, Potri.001G112000, Potri.003G120000, Potri.018G008800